One subsystem of Path2Models BMID000000140383, a genome-scale metabolic model of Pseudomonas syringae pv. tomato (strain DC3000): 12 reactions and 10 genes.
The model assigns no subsystems; reactions are grouped by the KEGG pathway of their KEGG reaction, so a group may be only a fragment of its pathway. Arrows are two-way because the pipeline did not curate directions.

- H(+) + ATP + flavin mononucleotide <-> diphosphate(3-) + FAD in the intracellular. ATP:FMN adenylyltransferase (EC 2.7.7.2), encoded by ribF [PSPTO_0805].
- 3 H2O + GTP <-> 2 H(+) + diphosphate(3-) + formate + 2,5-diamino-4-hydroxy-6-(5-phosphonatoribosylamino)pyrimidine(3-) in the intracellular. GTP 7,8-8,9-dihydrolase (diphosphate-forming) (EC 3.5.4.25), encoded by ribBA [PSPTO_0692] or ribA [PSPTO_0696] or ribBA [PSPTO_2668].
- H(+) + H2O + 2,5-diamino-4-hydroxy-6-(5-phosphonatoribosylamino)pyrimidine(3-) <-> NH4(+) + 5-amino-6-(5-phospho-D-ribosylamino)uracil in the intracellular. 2,5-Diamino-6-hydroxy-4-(5-phosphoribosylamino)-pyrimidine 2-aminohydrolase (EC 3.5.4.26), encoded by ribD [PSPTO_0690].
- H(+) + 5-amino-6-(5-phospho-D-ribosylamino)uracil + NADPH <-> 5-amino-6-(5-phospho-D-ribitylamino)uracil + NADP(+) in the intracellular. 5-amino-6-(5-phosphoribitylamino)uracil:NADP+ 1'-oxidoreductase (EC 1.1.1.193), encoded by ribD [PSPTO_0690] or PSPTO_RS04430 [PSPTO_0835].
- 2 H(+) + flavin mononucleotide + NADPH <-> FMNH2 + NADP(+) in the intracellular. FMNH2:NADP+ oxidoreductase (EC 1.5.1.-, 1.5.1.29, 1.5.1.38, 1.5.1.39), encoded by ssuE [PSPTO_3451].
- 5,6-dimethylbenzimidazole + H2O + D-erythrose 4-phosphate(2-) <-> FMNH2 + dioxygen in the intracellular. R09083 (EC 1.14.99.40), encoded by bluB [PSPTO_1710].
- 2 H(+) + NADH(2-) + flavin mononucleotide <-> FMNH2 + NAD(+) in the intracellular. FMNH2:NAD+ oxidoreductase (EC 1.5.1.-, 1.5.1.29, 1.5.1.39, 1.5.1.41, 1.5.1.42), encoded by ssuE [PSPTO_3451].
- H(+) + 1-deoxy-L-glycero-tetrulose 4-phosphate + formate <-> D-ribulose 5-phosphate(2-) in the intracellular. D-ribulose 5-phosphate formate-lyase (L-3,4-dihydroxybutan-2-one 4-phosphate-forming) (EC 4.1.99.12), encoded by ribBA [PSPTO_0692] or ribBA [PSPTO_2668].
- H(+) + flavin mononucleotide + ADP <-> riboflavin + ATP in the intracellular. ATP:riboflavin 5'-phosphotransferase (EC 2.7.1.26), encoded by ribF [PSPTO_0805].
- H(+) + riboflavin + 5-amino-6-(D-ribitylamino)uracil <-> H(+) + 2 6,7-dimethyl-8-(1-D-ribityl)lumazine in the intracellular. 6,7-Dimethyl-8-(1-D-ribityl)lumazine:6,7-dimethyl-8-(1-D-ribityl)lumazine 2,3-butanediyltransferase (EC 2.5.1.9), encoded by PSPTO_RS03655 [PSPTO_0691].
- H(+) + 6,7-dimethyl-8-(1-D-ribityl)lumazine + 2 H2O + phosphate <-> H(+) + 1-deoxy-L-glycero-tetrulose 4-phosphate + 5-amino-6-(D-ribitylamino)uracil in the intracellular. 5-amino-6-(D-ribitylamino)uracil butanedionetransferase (EC 2.5.1.78, 2.5.1.9), encoded by ribH [PSPTO_0693] or PSPTO_RS09580 [PSPTO_1839].
- H(+) + CDP + flavin mononucleotide <-> riboflavin + CTP(3-) in the intracellular. CTP:riboflavin 5'-phosphotransferase (EC 2.7.1.161), encoded by ribF [PSPTO_0805].

Genes: ribBA, ribF, ribA, ribD, PSPTO_RS04430, ribH, PSPTO_RS09580, PSPTO_RS03655, ssuE, bluB

Subsystem: Riboflavin metabolism